AGORA2 Escherichia coli KTE184: Squalene and cholesterol synthesis
Organism: Escherichia coli KTE184
4 reactions and 7 genes.

- (R)-5-Diphosphomevalonate + ATP => ADP + CO2 + Isopentenyl diphosphate + phosphate in the cytosol. Diphosphomevalonate Decarboxylase, Cytosol, encoded by WP_000137657.1. MetaNetX MNXR68753.
- Isopentenyl diphosphate <=> Dimethylallyl diphosphate in the cytosol. Isopentenyl-Diphosphate D-Isomerase (EC 5.3.3.2), encoded by WP_001192804.1 or A13E_RS02260. Rhea 23287; KEGG R01123; MetaNetX MNXR100796.
- Farnesyl diphosphate <=> alpha-Farnesene + Diphosphate in the cytosol. (2E,6E)-farnesyl-diphosphate diphosphate-lyase(alpha-farnesene-forming), encoded by A13E_RS05040 or WP_001297933.1.
- ATP + (R)-mevalonate => (R)-5-phosphonatomevalonate(3-) + ADP + H+ in the cytosol. Mevalonate Kinase (ATP) Cytosol, encoded by WP_001219320.1 or A13E_RS04700. MetaNetX MNXR3507.